Reactions with no subsystem in Pseudomonas aeruginosa (strain PA7) (part 7 of 7)
Subsystem of Path2Models BMID000000141162, a genome-scale metabolic model of Pseudomonas aeruginosa (strain PA7). It holds 952 reactions and 744 genes.

reaction | equation | compartment | EC | gene rule | PMID
MNXR22359_i | diphosphate(3-) + AMP + 3,24-dioxocholest-4-en-26-oyl-CoA <-> CoA + ATP + 3,24-dioxo-cholest-4-en-26-oate | intracellular | 6.2.1.- | - | -
MNXR62686_i | 2 H(+) + propanoyl-CoA + 3,24-dioxo-cholest-4-en-26-oate <-> 3-oxo-24-(isopropanoyl)-cholest-4,24-dien-26-oyl-CoA + H2O | intracellular | 3.1.2.- | - | -
MNXR1994_i | caprate + CoA + ATP <-> diphosphate(3-) + AMP + decanoyl-CoA | intracellular | 6.2.1.3 | MetaCyc_GHMY_900_MONOMER or MetaCyc_GHMY_1183_MONOMER or MetaCyc_GHMY_1824_MONOMER or MetaCyc_GHMY_1825_MONOMER or MetaCyc_GHMY_2261_MONOMER or MetaCyc_GHMY_4006_MONOMER | -
MNXR57496_i | H(+) + ascorbate + L-dehydroascorbate <-> 2 Ascorbate radical | intracellular | 1.11.1.11 | - | -
MNXR56782_i | 2 H2O + 2 Ascorbate radical <-> 2 H(+) + 2 ascorbate + hydrogen peroxide | intracellular | 1.11.1.11 | - | -
MNXR22154_i | H(+) + 2 ascorbate + hydrogen peroxide <-> ascorbate + 2 H2O + L-dehydroascorbate | intracellular | 1.11.1.11 | - | -
MNXR22392_i | H(+) + H2O + L-dehydroascorbate <-> dehydroascorbate (bicyclic form) | intracellular | - | - | -
MNXR22391_i | H(+) + 2,3-diketogulonate <-> dehydroascorbate (bicyclic form) | intracellular | - | - | -
MNXR22393_i | 3 H(+) + L-threonate + oxalate(2-) <-> hydrogen peroxide + dehydroascorbate (bicyclic form) | intracellular | - | - | -
MNXR22397_i | 3 H(+) + cyclic-2,3-O-oxalyl-L-threonate <-> dehydroascorbate (bicyclic form) | intracellular | - | - | -
MNXR63596_i | thioredoxin + a protein-L-methionine-(S)-S-oxide <-> thioredoxin disulfide + H2O + L-methionine zwitterion | intracellular | 1.8.4.11 | MetaCyc_GHMY_128_MONOMER or MetaCyc_GHMY_5754_MONOMER | -
MNXR61474_i | thioredoxin + a protein-L-methionine-(R)-S-oxide <-> thioredoxin disulfide + H2O + L-methionine zwitterion | intracellular | 1.8.4.12 | MetaCyc_GHMY_2328_MONOMER | -
MNXR63926_i | thioredoxin + alkyl hydroperoxide <-> thioredoxin disulfide + H2O + a primary alcohol | intracellular | 1.11.1.15 | MetaCyc_GHMY_2704_MONOMER or MetaCyc_GHMY_216_MONOMER | -
MNXR61450_i | [protein]-disulfide + H2O + a primary alcohol <-> alkyl hydroperoxide + 2 peptidyl-cysteine | intracellular | 1.11.1.15 | MetaCyc_GHMY_216_MONOMER | -
MNXR61487_i | a DNA containing 6-O-methylguanine + peptidyl-cysteine <-> DNA (without 6-O-methylguanine) + a protein-S-methyl-L-cysteine | intracellular | 2.1.1.63 | MetaCyc_GHMY_3190_MONOMER or MetaCyc_GHMY_4403_MONOMER | -
MNXR64198_i | thioredoxin <-> thioredoxin disulfide + 2 e(-) | intracellular | - | - | -
MNXR61807_i | H2O + protein polypeptide chain <-> a peptide | intracellular | 3.4.24.-, 3.4.24.55, 3.4.24.76, 3.4.24.77 | MetaCyc_GHMY_448_MONOMER or MetaCyc_GHMY_922_MONOMER or MetaCyc_GHMY_1195_MONOMER or MetaCyc_GHMY_3463_MONOMER or MetaCyc_GHMY_5669_MONOMER or MetaCyc_GHMY_5670_MONOMER | -
MNXR59119_i: ATP:protein phosphotransferase | ATP + protein polypeptide chain <-> a phosphoprotein + ADP | intracellular | 2.7.1.13, 2.7.11.1, 2.7.11.10, 2.7.11.11, 2.7.11.12, 2.7.11.13, 2.7.11.17, 2.7.11.21, 2.7.11.22, 2.7.11.24, 2.7.11.25, 2.7.11.30, 2.7.11.8, 2.7.11.9, 2.7.12.1, 2.7.12.2 | MetaCyc_GHMY_145_MONOMER or MetaCyc_GHMY_589_MONOMER or MetaCyc_GHMY_1077_MONOMER or MetaCyc_GHMY_3523_MONOMER or MetaCyc_GHMY_3601_MONOMER | -
MNXR59120_i: Phosphoprotein phosphohydrolase | H2O + a phosphoprotein <-> protein polypeptide chain + phosphate | intracellular | 3.1.3.16 | MetaCyc_GHMY_146_MONOMER | -
MNXR61880_i | protein polypeptide chain + Arg-tRNA(Arg) <-> tRNA(Arg) + a [protein]-L-arginine | intracellular | 2.3.2.8 | MetaCyc_GHMY_2589_MONOMER | -
MNXR59540_i: L-Leucyl-tRNA:protein leucyltransferase | Leu-tRNA(Leu) + protein polypeptide chain <-> L-leucyl-protein + polynucleotide | intracellular | 2.3.2.6 | MetaCyc_GHMY_2590_MONOMER | -
MNXR61873_i | H2O + N-substituted aminoacyl-tRNA <-> an N-substituted amino acid + polynucleotide | intracellular | 3.1.1.29 | MetaCyc_GHMY_5321_MONOMER | -
MNXR63853_i | polynucleotide <-> tRNA containing 5,6-dihydrouridine | intracellular | - | MetaCyc_GHMY_2362_MONOMER | -
MNXR62024_i | H(+) + isobutyryl-CoA + FAD <-> H(+) + FADH2 + methylacrylyl-CoA | intracellular | 1.3.8.- | MetaCyc_GHMY_2684_MONOMER | -
MNXR62029_i | H2O + methylacrylyl-CoA <-> 3-hydroxy-2-methylpropanoyl-CoA(4-) | intracellular | 4.2.1.17 | MetaCyc_GHMY_1551_MONOMER or MetaCyc_GHMY_1700_MONOMER or MetaCyc_GHMY_2264_MONOMER or MetaCyc_GHMY_2314_MONOMER or MetaCyc_GHMY_3475_MONOMER or MetaCyc_GHMY_3560_MONOMER or MetaCyc_GHMY_3644_MONOMER or MetaCyc_GHMY_4005_MONOMER or MetaCyc_GHMY_4362_MONOMER or MetaCyc_GHMY_4774_MONOMER or MetaCyc_GHMY_4775_MONOMER or MetaCyc_GHMY_4898_MONOMER or MetaCyc_GHMY_5712_MONOMER | -
MNXR5724_i: 3-Hydroxy-2-methylpropanoyl-CoA hydrolase | H(+) + CoA + 3-hydroxy-2-isobutyrate <-> 3-hydroxy-2-methylpropanoyl-CoA(4-) + H2O | intracellular | 3.1.2.4 | MetaCyc_GHMY_4775_MONOMER | -
MNXR22505_i | L-canavanine + fumarate(2-) <-> canavaninosuccinate | intracellular | 4.3.2.1 | MetaCyc_GHMY_6007_MONOMER | -
RXN-13908 | 10-formyltetrahydrofolate-4a-carbinolamine: C20H21N7O8 <-> q-10-formyldihydrofolate: C20H19N7O7 + H2O | intracellular | - | MetaCyc_GHMY_4645_MONOMER | -
MNXR20332_i | a cis-3-enoyl-CoA <-> a trans-2-enoyl-CoA | intracellular | 5.3.3.8 | MetaCyc_GHMY_2145_MONOMER | -
MNXR22955_i | a trans-2-enoyl-CoA <-> a trans-3-enoyl-CoA | intracellular | 5.3.3.8 | MetaCyc_GHMY_2145_MONOMER | -
MNXR22911_i | H2O + a trans-2-enoyl-CoA <-> a (3R)-3-hydroxyacyl-CoA | intracellular | 4.2.1.119 | MetaCyc_GHMY_1551_MONOMER or MetaCyc_GHMY_1700_MONOMER or MetaCyc_GHMY_2264_MONOMER or MetaCyc_GHMY_2314_MONOMER or MetaCyc_GHMY_3475_MONOMER or MetaCyc_GHMY_3560_MONOMER or MetaCyc_GHMY_3644_MONOMER or MetaCyc_GHMY_4005_MONOMER or MetaCyc_GHMY_4362_MONOMER or MetaCyc_GHMY_4774_MONOMER or MetaCyc_GHMY_4775_MONOMER or MetaCyc_GHMY_4898_MONOMER or MetaCyc_GHMY_5712_MONOMER | -
MNXR22956_i | a cis-2-enoyl-CoA + H2O <-> a (3R)-3-hydroxyacyl-CoA | intracellular | 4.2.1.17 | MetaCyc_GHMY_1551_MONOMER or MetaCyc_GHMY_1700_MONOMER or MetaCyc_GHMY_2264_MONOMER or MetaCyc_GHMY_2314_MONOMER or MetaCyc_GHMY_3475_MONOMER or MetaCyc_GHMY_3560_MONOMER or MetaCyc_GHMY_3644_MONOMER or MetaCyc_GHMY_4005_MONOMER or MetaCyc_GHMY_4362_MONOMER or MetaCyc_GHMY_4774_MONOMER or MetaCyc_GHMY_4775_MONOMER or MetaCyc_GHMY_4898_MONOMER or MetaCyc_GHMY_5712_MONOMER | -
MNXR55661_i: Itaconate:CoA ligase (GDP-forming) | H(+) + CoA + itaconate(2-) + GTP <-> itaconyl-CoA(5-) + GDP(2-) + phosphate | intracellular | 6.2.1.4 | MetaCyc_GHMY_3685_MONOMER or MetaCyc_GHMY_3686_MONOMER | -
MNXR63988_i | H2O + dGDP + an oxidized NrdH glutaredoxin-like protein <-> GDP(2-) + a reduced NrdH glutaredoxin-like protein | intracellular | 1.17.4.- | - | -
MNXR62119_i | CDP + an oxidized NrdH glutaredoxin-like protein <-> H2O + dCDP + a reduced NrdH glutaredoxin-like protein | intracellular | 1.17.4.- | - | -
MNXR63986_i | UDP + a reduced NrdH glutaredoxin-like protein <-> H2O + dUDP + an oxidized NrdH glutaredoxin-like protein | intracellular | 1.17.4.- | - | -
MNXR63987_i | H2O + dADP + an oxidized NrdH glutaredoxin-like protein <-> ADP + a reduced NrdH glutaredoxin-like protein | intracellular | 1.17.4.- | - | -
MNXR55552_i | H(+) + guanosine 3',5'-bis(diphosphate) + AMP <-> ATP + GDP(2-) | intracellular | 2.7.6.5 | MetaCyc_GHMY_4576_MONOMER | -
RXN-14063 | adenosylcobinamide + GTP <-> adenosylcobinamide phosphate(1-) + GDP(2-) + H(+) | intracellular | - | MetaCyc_GHMY_4112_MONOMER | -
MNXR61609_i | H(+) + a purine diphosphate + adenosylcobinamide phosphate(1-) <-> a purine triphosphate + adenosylcobinamide | intracellular | 2.7.1.156 | MetaCyc_GHMY_4112_MONOMER | -
MNXR61842_i | H(+) + adenosylcobinamide + ADP + phosphate <-> 1-amino-propan-2-ol + ATP + adenosylcobyrate | intracellular | 6.3.1.10 | MetaCyc_GHMY_4115_MONOMER | -
MNXR62672_i | CoA + 3,24-dioxocholest-4-en-26-oyl-CoA <-> 3-oxochol-4-en-24-oyl-CoA + propanoyl-CoA | intracellular | 2.3.1.176 | MetaCyc_GHMY_3569_MONOMER | -
MNXR30608_i: citrate hydroxymutase | isocitrate(3-) <-> citrate | intracellular | 4.2.1.3 | PSPA7_3517 or PSPA7_3768 or PSPA7_4724 | -
MNXR6217_i: 3-isopropylmalate dehydratase | (2S)-2-isopropylmalate(2-) <-> (2R,3S)-3-isopropylmalate(2-) | intracellular | 4.2.1.33 | PSPA7_2012 or PSPA7_2013 or MetaCyc_GHMY_2012_MONOMER or MetaCyc_GHMY_2013_MONOMER | -
MNXR21745_i | a 23S rRNA pseudouridine955/2504/2580 <-> a 23S rRNA uridine955/2504/2580 | intracellular | 5.4.99.24 | MetaCyc_GHMY_2186_MONOMER | -
MNXR24216_i | 3-methyladenine + a DNA containing a purinic site <-> a DNA with alkylated adenine + H2O | intracellular | 3.2.2.20 | MetaCyc_GHMY_10_MONOMER | -
MNXR19655_i | DNA combined with exogenous DNA to form a recombinational junction <-> resolution of recombinational junction formation of two intact strands | intracellular | 3.1.22.4 | MetaCyc_GHMY_4543_MONOMER | -
MNXR20666_i | H2O + a protein-L-tyrosine phosphate <-> a [protein]-L-tyrosine + phosphate | intracellular | 3.1.3.48 | MetaCyc_GHMY_2183_MONOMER | -
MNXR62415_i | H2O + an N-acetyl-D-galactosalaminyl-[glycoprotein] <-> Polysaccharide + N-acetyl-beta-D-galactosamine | intracellular | 3.2.1.52 | MetaCyc_GHMY_2154_MONOMER | -
MNXR62778_i | H(+) + H2O + N-methylmyosmine <-> H(+) + pseudooxynicotine | intracellular | - | - | -
MNXR19906_i | cleaved repressor LexA <-> repressor LexA | intracellular | 3.4.21.88 | MetaCyc_GHMY_2152_MONOMER | -
MNXR24206_i | an insertion sequence element IS30 <-> an insertion sequence IS30 with integrated transposon | intracellular | 2.7.7.- | MetaCyc_GHMY_111_MONOMER or MetaCyc_GHMY_129_MONOMER or MetaCyc_GHMY_130_MONOMER or MetaCyc_GHMY_3065_MONOMER or MetaCyc_GHMY_3737_MONOMER or MetaCyc_GHMY_5334_MONOMER or MetaCyc_GHMY_5336_MONOMER or MetaCyc_GHMY_5339_MONOMER or MetaCyc_GHMY_5343_MONOMER | -
MNXR24194_i | a DNA segment <-> a DNA segment in reverse orientation | intracellular | 5.99.1.- | MetaCyc_GHMY_1523_MONOMER or MetaCyc_GHMY_5341_MONOMER | -
MNXR9719_i: 3-cis-Dodecenoyl-CoA delta3-cis-delta2-trans-isomerase | trans-dodec-2-enoyl-CoA(4-) <-> cis-dodec-3-enoyl-CoA(4-) | intracellular | 5.3.3.8 | MetaCyc_GHMY_2145_MONOMER | -
MNXR62615_i | 4 H(+) + a trans2,cis-5-dienoyl-CoA <-> a trans3,cis-5-dienoyl-CoA | intracellular | 5.3.3.8 | MetaCyc_GHMY_2145_MONOMER | -
MNXR37040_i: beta-Lactamhydrolase | beta-lactam + H2O <-> a substituted β-amino acid | intracellular | 3.5.2.6 | MetaCyc_GHMY_984_MONOMER or MetaCyc_GHMY_3500_MONOMER or MetaCyc_GHMY_4779_MONOMER or MetaCyc_GHMY_6314_MONOMER | -
MNXR62102_i | ATP + cob(I)yrinate a,c-diamide <-> adenosylcob(III)yrinate a,c-diamide + triphosphate(4-) | intracellular | 2.5.1.17 | MetaCyc_GHMY_4118_MONOMER | -
MNXR48354_i | a tRNA pseudouridine38-40 <-> a tRNA uridine38-40 | intracellular | 5.4.99.12 | MetaCyc_GHMY_1513_MONOMER or MetaCyc_GHMY_5459_MONOMER or MetaCyc_GHMY_2019_MONOMER | -
MNXR11325_i | H(+) + GMP(3-) + adenosylcobalamin 5'-phosphate <-> adenosylcobinamide-GDP + alpha-ribazole 5'-phosphate(2-) | intracellular | 2.7.8.26 | MetaCyc_GHMY_4109_MONOMER | -
MNXR32942_i | aldehydo-D-xylose <-> D-xylulose | intracellular | 5.3.1.5 | - | -
MNXR5372_i | H(+) + D-xylulose 5-phosphate(2-) + ADP <-> ATP + D-xylulose | intracellular | 2.7.1.17 | MetaCyc_GHMY_2920_MONOMER | -
MNXR62584_i | 5-chlorohydroxyquinol + FAD <-> 5-chlorohydroxyquinone + FADH2 | intracellular | 1.3.8.- | - | -
MNXR61838_i | ATP + double-stranded DNA <-> a negatively supercoiled DNA + ADP + phosphate | intracellular | 5.99.1.3 | MetaCyc_GHMY_4_MONOMER or MetaCyc_GHMY_1961_MONOMER | -
MNXR20040_i | a negatively supercoiled DNA <-> a relaxed DNA | intracellular | 5.99.1.2 | MetaCyc_GHMY_5692_MONOMER or MetaCyc_GHMY_5695_MONOMER or MetaCyc_GHMY_2148_MONOMER or MetaCyc_GHMY_4465_MONOMER | -
MNXR21945_i | H2O + (9Z,15Z)-12,13-epoxy-octadeca-9,15-dienoate <-> (9Z,15Z)-12,13-dihydroxyoctadeca-9,15-dienoate | intracellular | - | MetaCyc_GHMY_1697_MONOMER | -
MNXR21943_i | H2O + (9Z,12Z)-15,16-epoxyoctadeca-9,12-dienoate <-> (9Z,12Z)-15,16-dihydroxyoctadeca-9,12-dienoate | intracellular | - | MetaCyc_GHMY_1697_MONOMER | -
MNXR21944_i | (12Z,15Z)-9,10-epoxyoctadeca-12,15-dienoate + H2O <-> (12Z,15Z)-9,10-dihydroxyoctadeca-12,15-dienoate | intracellular | - | MetaCyc_GHMY_1697_MONOMER | -
MNXR63919_i | 3-trans,5-cis-tetradecadienoyl-CoA <-> 2-trans,5-cis-tetradecadienoyl-CoA | intracellular | - | - | -
MNXR24269_i | H2O + 2-trans,5-cis-tetradecadienoyl-CoA <-> 3-hydroxy-5-cis-tetradecenoyl-CoA | intracellular | - | MetaCyc_GHMY_1551_MONOMER or MetaCyc_GHMY_1700_MONOMER or MetaCyc_GHMY_2264_MONOMER or MetaCyc_GHMY_2314_MONOMER or MetaCyc_GHMY_3475_MONOMER or MetaCyc_GHMY_3560_MONOMER or MetaCyc_GHMY_3644_MONOMER or MetaCyc_GHMY_4005_MONOMER or MetaCyc_GHMY_4362_MONOMER or MetaCyc_GHMY_4774_MONOMER or MetaCyc_GHMY_4775_MONOMER or MetaCyc_GHMY_4898_MONOMER or MetaCyc_GHMY_5712_MONOMER | -
MNXR24217_i | a peptidoglycan polymer <-> a peptidoglycan polymer with GlcNAc end + a peptidoglycan polymer with 1,6-anhydromuropeptide end | intracellular | 3.2.1.- | MetaCyc_GHMY_3484_MONOMER or MetaCyc_GHMY_4166_MONOMER or MetaCyc_GHMY_4498_MONOMER or MetaCyc_GHMY_5015_MONOMER | -
MNXR24138_i | a DNA containing a apyrimidinic site <-> a damaged DNA pyrimidine | intracellular | 4.2.99.18 | MetaCyc_GHMY_1634_MONOMER | -
MNXR20028_i | a 3'-terminal unsaturated sugar + a 5'-phosphopolynucleotide <-> a DNA containing abasic site | intracellular | 4.2.99.18 | MetaCyc_GHMY_1634_MONOMER | -
MNXR49853_i | H2O + peptidoglycan D-alanyl-DAP crosslink <-> peptidoglycan tetrapeptide, glycan chain 1 + peptidoglycan tetrapeptide, glycan chain 2 | intracellular | 3.4.-.- | MetaCyc_GHMY_4648_MONOMER | -
MNXR19002_i: D-glycero-beta-D-manno-heptose-7-phosphate aldose-ketose-isomerase | sedoheptulose 7-phosphate(2-) <-> D-glycero-D-manno-heptose 7-phosphate | intracellular | 5.3.1.28 | MetaCyc_GHMY_4996_MONOMER | -
MNXR58824_i | H(+) + D-glycero-beta-D-manno-heptose 1,7-bisphosphate + ADP <-> D-glycero-D-manno-heptose 7-phosphate + ATP | intracellular | 2.7.1.167 | MetaCyc_GHMY_5730_MONOMER | -
MNXR20621_i | 2 H2O + 2 a phenoxyl radical of a phenolic donor <-> a phenolic donor + hydrogen peroxide | intracellular | 1.11.1.7 | MetaCyc_GHMY_1618_MONOMER | -
MNXR2316_i | (6R)-5,10-methenyltetrahydrofolate + ADP + phosphate <-> (6S)-5-formyltetrahydrofolate(2-) + ATP | intracellular | 6.3.3.2 | MetaCyc_GHMY_5969_MONOMER | -
MNXR21219_i | H2O + phenoxy radical VI <-> phenoxy radical VIII + hydrogen peroxide | intracellular | 1.11.2.- | MetaCyc_GHMY_1618_MONOMER | -
MNXR20475_i | H(+) + a kanamycin-3-phosphate + ADP <-> kanamycins + ATP | intracellular | 2.7.1.95 | MetaCyc_GHMY_3721_MONOMER | -
MNXR21218_i | H2O + phenoxy radical VI <-> 2 H(+) + phenoxy radical VII + hydrogen peroxide | intracellular | 1.11.2.- | MetaCyc_GHMY_1618_MONOMER | -
MNXR8288_i: ATP:streptomycin 3''-phosphotransferase | H(+) + streptomycin 3''-phosphate(1+) + ADP <-> streptomycin(3+) + ATP | intracellular | 2.7.1.87 | MetaCyc_GHMY_3432_MONOMER or MetaCyc_GHMY_3719_MONOMER | -
MNXR63918_i | H2O + 3-trans,5-cis-tetradecadienoyl-CoA <-> H(+) + CoA + 3-trans,5-cis-tetradecadienoate | intracellular | 3.1.2.- | MetaCyc_GHMY_1166_MONOMER | -
MNXR965_i: Adenosine 3',5'-bisphosphate 3'-phosphohydrolase | H2O + adenosine 3',5'-bisphosphate <-> AMP + phosphate | intracellular | 3.1.3.7 | MetaCyc_GHMY_5914_MONOMER | -
MNXR22310_i | cholest-4-en-3-one <-> cholest-5-en-3-one | intracellular | 5.3.3.1 | - | -
MNXR24324_i | AMP + RNase II substrate with no poly-A tail <-> RNase II poly-A substrate mRNA | intracellular | 3.1.13.1 | MetaCyc_GHMY_1619_MONOMER or MetaCyc_GHMY_4558_MONOMER | -
MNXR9190_i | a tRNA pseudouridine55 <-> a tRNA uridine55 | intracellular | 5.4.99.25 | MetaCyc_GHMY_4789_MONOMER | -
MNXR56026_i | H(+) + UDP-N-acetylmuramoyl-L-alanyl-D-gamma-glutamyl-meso-2,6-diaminoheptanedioate(4-) + ADP + phosphate <-> ATP + UDP-N-acetyl-alpha-D-muramate + L-Ala-D-Glu-meso-A2pm | intracellular | 6.3.2.- | MetaCyc_GHMY_1089_MONOMER | -
MNXR24228_i | GlcNAc-1,6-anhMurNAc-L-Ala-γ-D-Glu-DAP-D-Ala + H2O <-> N-acetyl-β-D-glucosamine(anhydrous)-N-acetylmuramate + L-alanyl-gamma-D-glutamyl-meso-diaminopimelate-D-alanine | intracellular | 3.5.1.28 | MetaCyc_GHMY_5015_MONOMER or MetaCyc_GHMY_5138_MONOMER or MetaCyc_GHMY_5675_MONOMER or MetaCyc_GHMY_6338_MONOMER or MetaCyc_GHMY_905_MONOMER | -
MNXR63890_i | N-acetyl-beta-D-glucosamine + 1,6-anhydro-N-acetyl-beta-muramate <-> N-acetyl-β-D-glucosamine(anhydrous)-N-acetylmuramate + H2O | intracellular | 3.2.1.52 | MetaCyc_GHMY_2154_MONOMER | -
MNXR63871_i | ADP + single-stranded DNA + phosphate <-> a supercoiled duplex DNA + ATP | intracellular | - | MetaCyc_GHMY_1786_MONOMER or MetaCyc_GHMY_1849_MONOMER or MetaCyc_GHMY_3695_MONOMER or MetaCyc_GHMY_3935_MONOMER or MetaCyc_GHMY_4334_MONOMER or MetaCyc_GHMY_4444_MONOMER or MetaCyc_GHMY_4718_MONOMER or MetaCyc_GHMY_5657_MONOMER or MetaCyc_GHMY_6120_MONOMER | -
MNXR62919_i | H2O + phosphatidylglycerophosphate (1-octadecenoyl(9Z), 2-palmitoyl) <-> phosphate + 1-18:1-2-16:0-phosphatidylglycerol | intracellular | 3.1.3.27 | MetaCyc_GHMY_1051_MONOMER | -
MNXR20312_i | a protein with oxidized disulfide bonds <-> a protein with reduced sulfide groups | intracellular | - | MetaCyc_GHMY_4519_MONOMER | -
MNXR56429_i | H(+) + serine zwitterion + phosphate <-> H(+) + O-phosphonatooxyserine(2-) + H2O | intracellular | 3.1.3.3 | MetaCyc_GHMY_5688_MONOMER or MetaCyc_GHMY_3550_MONOMER | -
MNXR49336_i | peptidylproline (ω = 180) <-> peptidylproline (ω = 0) | intracellular | 5.2.1.8 | MetaCyc_GHMY_738_MONOMER or MetaCyc_GHMY_918_MONOMER or MetaCyc_GHMY_1238_MONOMER or MetaCyc_GHMY_1404_MONOMER or MetaCyc_GHMY_1861_MONOMER or MetaCyc_GHMY_1899_MONOMER or MetaCyc_GHMY_3298_MONOMER or MetaCyc_GHMY_3491_MONOMER or MetaCyc_GHMY_3510_MONOMER or MetaCyc_GHMY_4683_MONOMER or MetaCyc_GHMY_4810_MONOMER or MetaCyc_GHMY_5197_MONOMER or MetaCyc_GHMY_5211_MONOMER or MetaCyc_GHMY_5998_MONOMER or MetaCyc_GHMY_3497_MONOMER | -
MNXR61689_i | H2O + chitin <-> chitodextrin | intracellular | 3.2.1.14 | MetaCyc_GHMY_2949_MONOMER | -
MNXR62644_i | H2O + chitodextrin <-> beta-D-GlcpNAc-(1->4)-beta-D-GlcpNAc-(1->4)-beta-D-GlcpNAc | intracellular | 3.2.1.14 | MetaCyc_GHMY_2949_MONOMER | -
MNXR62226_i | glycolaldehyde + 2-amino-6-(hydroxymethyl)-7,8-dihydropteridin-4-ol <-> 7,8-dihydromonapterin | intracellular | 4.1.2.25 | MetaCyc_GHMY_725_MONOMER | -
RXN-14006 | S-methyl-5-thio-D-ribulose 1-phosphate(2-) <-> 1-methylthio-xylulose 5-phosphate: C6H11O7PS | intracellular | - | - | -
MNXR37417_i | H(+) + ADP + beta-D-fructofuranose 6-phosphate(2-) <-> keto-D-fructose + ATP | intracellular | 2.7.1.4 | MetaCyc_GHMY_2919_MONOMER | -
MNXR10991_i | H(+) + N-carbamoylglycine <-> hydantoin + H2O | intracellular | 3.5.2.2 | MetaCyc_GHMY_543_MONOMER | -
MNXR9339_i | H2O + adenosylcobalamin 5'-phosphate <-> adenosylcobalamin + phosphate | intracellular | 3.1.3.73 | MetaCyc_GHMY_4110_MONOMER | -
MNXR62606_i | H2O + Asn-tRNA(Asn) <-> 2 H(+) + L-asparagine zwitterion + tRNA(Asn) | intracellular | 3.1.1.29 | MetaCyc_GHMY_5321_MONOMER | -
MNXR22021_i | H2O + salicyl-6-hydroxy-2-cyclohexene-on-oyl <-> H(+) + salicyl alcohol + 6-hydroxy-2-cyclohexen-one-carboxylate | intracellular | 3.1.1.1 | MetaCyc_GHMY_1246_MONOMER or MetaCyc_GHMY_2860_MONOMER | -
MNXR22022_i | H2O + benzyl-6-hydroxy-2-cyclohexene-on-oyl <-> H(+) + benzyl alcohol + 6-hydroxy-2-cyclohexen-one-carboxylate | intracellular | 3.1.1.1 | MetaCyc_GHMY_1246_MONOMER or MetaCyc_GHMY_2860_MONOMER | -
MNXR61929_i | cyclobutadipyrimidine <-> DNA-Adjacent-Pyrimidines | intracellular | 4.1.99.3 | MetaCyc_GHMY_5308_MONOMER | -
MNXR9565_i | H(+) + H2O + guanidine + (S)-1-pyrroline-5-carboxylate <-> H(+) + N(omega)-hydroxyarginine | intracellular | 1.14.11.34 | - | -
MNXR24139_i | an AP(apurinic or apyrimidinic) site created by glycosylic bond cleavage <-> a damaged DNA (purine or pyrimidine) | intracellular | 3.2.2.23 | MetaCyc_GHMY_450_MONOMER | -
MNXR20164_i | 3-oxo-Δ4-cholyl-CoA <-> 3-oxo-Δ4,6-cholyl-CoA + H2O | intracellular | 4.2.1.106 | - | -
MNXR62706_i | 5-dehydro-4-deoxy-D-glucuronate <-> 4-deoxy-β-L-threo-hex-4-enopyranuronose | intracellular | - | - | -
MNXR62754_i | 4-deoxy-β-L-threo-hex-4-enopyranuronose <-> an oligosaccharides with 4-deoxy-α-D-gluc-4-enuronosyl end | intracellular | - | - | -
MNXR62753_i | alginate <-> an oligosaccharides with 4-deoxy-α-D-gluc-4-enuronosyl end | intracellular | 4.2.2.3 | MetaCyc_GHMY_1598_MONOMER or MetaCyc_GHMY_2458_MONOMER | -
MNXR20037_i | a cis-Δ3-decenoyl-[acp] <-> a trans-Δ2-decenoyl-[acp] | intracellular | 5.3.3.14 | - | -
MNXR20567_i | H(+) + N-acetyl-D-glucosamine 6-phosphate + ADP <-> N-acetyl-beta-D-glucosamine + ATP | intracellular | 2.7.1.59 | - | -
MNXR20038_i | a protein with correct disulfide bonds <-> a protein with incorrect disulfide bonds | intracellular | 5.3.4.1 | MetaCyc_GHMY_2762_MONOMER or MetaCyc_GHMY_4517_MONOMER or MetaCyc_GHMY_3138_MONOMER | -
MNXR24096_i | H(+) + 3-isopropenyl-6-oxoheptanoate <-> 7-hydroxy-4-isopropenyl-7-methyloxepan-2-one | intracellular | 1.14.13.105 | - | -
MNXR20792_i | (S)-4,5-dihydroxypentane-2,3-dione <-> (2S,4S)-2-methyl-2,4-dihydroxydihydrofuran-3-one | intracellular | - | - | -
MNXR20794_i | H2O + (2S,4S)-2-methyl-2,4-dihydroxydihydrofuran-3-one <-> (2S,4S)-2-methyl-2,3,3,4-tetrahydroxytetrahydrofuran | intracellular | - | - | -
MNXR726_i: ATP:1,6-anhydro-N-acetylmuramate 6-phosphotransferase | H2O + 1,6-anhydro-N-acetyl-beta-muramate + ATP <-> H(+) + N-acetyl-beta-muramate 6-phosphate + ADP | intracellular | 2.7.1.170 | MetaCyc_GHMY_807_MONOMER | -
MNXR62124_i | (S)-4,5-dihydroxypentane-2,3-dione <-> (2R,4S)-2-methyl-2,4-dihydroxydihydrofuran-3-one | intracellular | - | - | -
MNXR62125_i | H2O + (2R,4S)-2-methyl-2,4-dihydroxydihydrofuran-3-one <-> (2R,4S)-2-methyltetrahydrofuran-2,3,3,4-tetrol | intracellular | - | - | -
MNXR63002_i | 2-Hydroxy-2,4-pentadienoate <-> (3Z)-2-oxopent-3-enoate | intracellular | - | - | -
MNXR63873_i | single-stranded DNA <-> a short RNA Segment | intracellular | 2.7.7.- | MetaCyc_GHMY_720_MONOMER | -
MNXR22398_i | 2,3-diketogulonate <-> 2-carboxy-L-xylonolactone | intracellular | - | - | -
MNXR22399_i | H2O + 2-carboxy-L-xylonolactone <-> H(+) + 2-carboxy-L-threo-pentonate | intracellular | - | - | -
MNXR22400_i | cyclic- 3,4-O-oxalyl-L-threonate <-> cyclic-2,3-O-oxalyl-L-threonate | intracellular | - | - | -
MNXR61645_i | double-stranded DNA <-> a 5' phosphodinucleotide + a 5'-phosphooligonucleotide | intracellular | 3.1.21.1 | MetaCyc_GHMY_2493_MONOMER or MetaCyc_GHMY_4063_MONOMER | -
MNXR63859_i | double-stranded DNA <-> a 5'-phosphooligonucleotide | intracellular | 3.1.11.5 | MetaCyc_GHMY_4849_MONOMER or MetaCyc_GHMY_4850_MONOMER or MetaCyc_GHMY_4851_MONOMER | -
MNXR20632_i | a phosphorylated isocitrate dehydrogenase + ADP <-> an isocitrate dehydrogenase + ATP | intracellular | 2.7.11.5 | MetaCyc_GHMY_4009_MONOMER | -
MNXR61833_i | alginate <-> oligosaccharides with 4-deoxy-α-L-erythro-hex-4-enopyranuronosyl end | intracellular | 4.2.2.3 | MetaCyc_GHMY_1598_MONOMER or MetaCyc_GHMY_2458_MONOMER | -
MNXR587_i: N-(6-aminohexanoyl)-6-aminohexanoate amidohydrolase | H2O + N-(6-aminohexanoyl)-6-aminohexanoic acid zwitterion <-> 2 6-aminohexanoic acid zwitterion | intracellular | 3.5.1.46 | MetaCyc_GHMY_474_MONOMER | -
MNXR12826_i | H2O + folate <-> 4-\{[(2-amino-4-hydroxypteridin-6-yl)methyl]amino\}benzoate + glutamate(1-) | intracellular | 3.4.17.11 | MetaCyc_GHMY_2444_MONOMER | -
MNXR61477_i | H2O + an (S)-2-haloacid <-> (R)-2-hydroxyacid + halide | intracellular | 3.8.1.10, 3.8.1.2 | MetaCyc_GHMY_665_MONOMER or MetaCyc_GHMY_4707_MONOMER | -
MNXR61951_i | H(+) + dTDP + alpha-D-FucNAc4-(1->4)-beta-D-ManNAcA-(1->4)-D-GlcNAc-undecaprenyl diphosphate <-> beta-D-ManNAcA-(1->4)-alpha-D-GlcNAc-1-diphospho-ditrans,octacis-undecaprenol + dTDP-4-acetamido-4,6-dideoxy-D-galactose | intracellular | 2.4.1.- | - | -
MNXR22368_i | 3-oxo-24-ethyl-cholest-5-ene <-> 3-oxo-24-ethyl-cholest-4-ene | intracellular | 5.3.3.1 | - | -
MNXR38070_i | H2O + 3-β-hydroxyandrost-5-en-17-one 3-sulfate <-> 3 H(+) + dehydroepiandrosterone + sulfate | intracellular | 3.1.6.2 | MetaCyc_GHMY_263_MONOMER | -
MNXR1156_i: Choline sulfate sulfohydrolase | H(+) + sulfate + choline <-> choline sulfate + H2O | intracellular | 3.1.6.6 | MetaCyc_GHMY_32_MONOMER | -
BIOMASS_REACTION | glycine + L-tyrosine zwitterion + L-aspartate(1-) + L-lysinium(1+) + L-threonine zwitterion + L-isoleucine zwitterion + L-leucine zwitterion + L-valine zwitterion + L-argininium(1+) + L-asparagine zwitterion + glutamate(1-) + L-glutamine zwitterion + L-proline + L-histidine zwitterion + L-alanine zwitterion + L-serine + L-cysteine zwitterion + L-methionine zwitterion + L-phenylalanine + L-tryptophan zwitterion + AMP + GMP(3-) + CMP + UMP(2-) + dAMP + dGMP(2-) + dCMP(2-) + dTMP + glycogen + ATP -> ADP + phosphate + biomass | biomass | - | - | -
MNXR20759_i | H(+) + 5-(methylsulfanyl)-2,3-dioxopentyl phosphate(2-) <-> 5-(methylsulfanyl)-2,3-dioxopentyl phosphate(2-) | intracellular | 5.3.2.5 | MetaCyc_GHMY_3587_MONOMER | -
MNXR19827_i | polypeptide <-> 2 polypeptide | intracellular | 3.4.11.-, 3.4.11.2, 3.4.21.- | MetaCyc_GHMY_2055_MONOMER or MetaCyc_GHMY_1611_MONOMER or MetaCyc_GHMY_4752_MONOMER | -
MNXR63593_i | hydrogen peroxide + 2 Betanidin <-> betanidin quinone + 2 H2O + Betanidin | intracellular | 1.11.1.7 | MetaCyc_GHMY_1618_MONOMER | -
MNXR20651_i | ATP + long chain polyphosphate <-> long chain polyphosphate + ADP | intracellular | 2.7.4.1 | MetaCyc_GHMY_5984_MONOMER | -
MNXR20341_i | H2O + long chain polyphosphate <-> long chain polyphosphate + phosphate | intracellular | 3.6.1.11 | MetaCyc_GHMY_5983_MONOMER | -
MNXR6708_i | (3E)-5-oxopent-3-ene-1,2,5-tricarboxylate <-> (3E)-5-oxopent-3-ene-1,2,5-tricarboxylate | intracellular | 5.3.3.10 | MetaCyc_GHMY_967_MONOMER | -